One subsystem of BiGGr 562_46724, a genome-scale metabolic model of Escherichia coli (genome 562.46724): 29 reactions and 9 genes.
The model file names no subsystems; reactions are grouped by the subsystem or pathway that their identifiers have in BiGG, VMH, KEGG or MetaCyc, so a group may be only a fragment of its pathway.

reaction | equation | compartment | EC | gene rule | PMID
3-cis-2-trans-enoyl-CoA isomerase | oleoyl-CoA(4-) <=> trans-2-octadecenoyl-CoA(4-) | cytosol | 5.3.3.8 | DOCAPOMN_05254 | -
3-hydroxyacyl-CoA dehydratase (3-hydroxyoctadecanoyl-CoA) | (3S)-3-hydroxyoctadecanoyl-CoA(4-) <=> H2O + trans-2-octadecenoyl-CoA(4-) | cytosol | 4.2.1.134, 4.2.1.17 | DOCAPOMN_01493 or DOCAPOMN_05254 | -
3-cis-2-trans-enoyl-CoA isomerase | (9Z)-myristoleoyl-CoA(4-) <=> trans-tetradec-2-enoyl-CoA(4-) | cytosol | 5.3.3.8 | DOCAPOMN_05254 | -
3-hydroxyacyl-CoA dehydratase (3-hydroxytetradecanoyl-CoA) | (S)-3-hydroxytetradecanoyl-CoA(4-) <=> H2O + trans-tetradec-2-enoyl-CoA(4-) | cytosol | 4.2.1.17, 4.2.1.74 | DOCAPOMN_01493 or DOCAPOMN_05254 | -
3-cis-2-trans-enoyl-CoA isomerase | palmitoleoyl-CoA(4-) <=> (E)-hexadec-2-enoyl-CoA(4-) | cytosol | 5.3.3.8 | DOCAPOMN_05254 | -
3-hydroxyacyl-CoA dehydratase (3-hydroxyhexadecanoyl-CoA) | (S)-3-hydroxypalmitoyl-CoA(4-) <=> H2O + (E)-hexadec-2-enoyl-CoA(4-) | cytosol | 4.2.1.17, 4.2.1.74 | DOCAPOMN_01493 or DOCAPOMN_05254 | -
3-hydroxyacyl-CoA dehydratase (3-hydroxydecanoyl-CoA) | (S)-3-hydroxydecanoyl-CoA(4-) <=> trans-dec-2-enoyl-CoA(4-) + H2O | cytosol | 4.2.1.17, 4.2.1.74 | DOCAPOMN_01493 or DOCAPOMN_05254 | -
acetyl-CoA carboxylase | acetyl-CoA(4-) + ATP(4-) + hydrogencarbonate => ADP(3-) + hydron + malonyl-CoA(5-) + phosphate | cytosol | 6.4.1.2 | DOCAPOMN_01517 and DOCAPOMN_00568 and DOCAPOMN_00567 and DOCAPOMN_04434 | -
3-hydroxyacyl-CoA dehydrogenase (3-oxotetradecanoyl-CoA) | 3-oxotetradecanoyl-CoA(4-) + hydron + NADH(2-) <=> (S)-3-hydroxytetradecanoyl-CoA(4-) + NAD(1-) | cytosol | 1.1.1.211, 1.1.1.35 | DOCAPOMN_05254 or DOCAPOMN_01493 | -
3-hydroxyacyl-CoA dehydrogenase (3-oxodecanoyl-CoA) | 3-oxodecanoyl-CoA(4-) + hydron + NADH(2-) <=> (S)-3-hydroxydecanoyl-CoA(4-) + NAD(1-) | cytosol | 1.1.1.211, 1.1.1.35 | DOCAPOMN_05254 or DOCAPOMN_01493 | -
3-hydroxyacyl-CoA dehydrogenase (3-oxododecanoyl-CoA) | 3-oxolauroyl-CoA(4-) + hydron + NADH(2-) <=> (S)-3-hydroxylauroyl-CoA(4-) + NAD(1-) | cytosol | 1.1.1.211, 1.1.1.35 | DOCAPOMN_05254 or DOCAPOMN_01493 | -
3-hydroxyacyl-CoA dehydratase (3-hydroxydodecanoyl-CoA) | (S)-3-hydroxylauroyl-CoA(4-) <=> trans-dodec-2-enoyl-CoA(4-) + H2O | cytosol | 4.2.1.17, 4.2.1.74 | DOCAPOMN_01493 or DOCAPOMN_05254 | -
3-hydroxyacyl-CoA dehydrogenase (3-oxohexadecanoyl-CoA) | 3-oxopalmitoyl-CoA(4-) + hydron + NADH(2-) <=> (S)-3-hydroxypalmitoyl-CoA(4-) + NAD(1-) | cytosol | 1.1.1.211, 1.1.1.35 | DOCAPOMN_01493 or DOCAPOMN_05254 | -
3-hydroxyacyl-CoA dehydrogenase (acetoacetyl-CoA) | acetoacetyl-CoA(4-) + hydron + NADH(2-) <=> (S)-3-hydroxybutanoyl-CoA(4-) + NAD(1-) | cytosol | 1.1.1.35 | DOCAPOMN_05254 or DOCAPOMN_01493 | -
3-hydroxyacyl-CoA dehydratase (3-hydroxybutanoyl-CoA) | (S)-3-hydroxybutanoyl-CoA(4-) <=> crotonoyl-CoA(4-) + H2O | cytosol | 4.2.1.150, 4.2.1.17, 4.2.1.55 | DOCAPOMN_01493 or DOCAPOMN_05254 | -
3-hydroxyacyl-CoA dehydrogenase (3-oxohexanoyl-CoA) | 3-oxohexanoyl-CoA(4-) + hydron + NADH(2-) <=> (S)-3-hydroxyhexanoyl-CoA(4-) + NAD(1-) | cytosol | 1.1.1.211, 1.1.1.35 | DOCAPOMN_05254 or DOCAPOMN_01493 | -
3-hydroxyacyl-CoA dehydratase (3-hydroxyhexanoyl-CoA) | (S)-3-hydroxyhexanoyl-CoA(4-) <=> H2O + trans-hex-2-enoyl-CoA(4-) | cytosol | 4.2.1.17, 4.2.1.74 | DOCAPOMN_01493 or DOCAPOMN_05254 | -
3-hydroxyacyl-CoA dehydrogenase (3-oxooctanoyl-CoA) | 3-oxooctanoyl-CoA(4-) + hydron + NADH(2-) <=> (S)-3-hydroxyoctanoyl-CoA(4-) + NAD(1-) | cytosol | 1.1.1.211, 1.1.1.35 | DOCAPOMN_05254 or DOCAPOMN_01493 | -
3-hydroxyacyl-CoA dehydratase (3-hydroxyoctanoyl-CoA) | (S)-3-hydroxyoctanoyl-CoA(4-) <=> H2O + trans-oct-2-enoyl-CoA(4-) | cytosol | 4.2.1.17, 4.2.1.74 | DOCAPOMN_01493 or DOCAPOMN_05254 | -
3-hydroxyacyl-CoA dehydrogenase (3-oxooctadecanoyl-CoA), peroxisomal | 3-oxooctadecanoyl-CoA(4-) + hydron + NADH(2-) <=> (3S)-3-hydroxyoctadecanoyl-CoA(4-) + NAD(1-) | cytosol | 1.1.1.35 | DOCAPOMN_05254 or DOCAPOMN_01493 | -
acetyl-CoA C-acyltransferase (tetradecanoyl-CoA) (r) | acetyl-CoA(4-) + myristoyl-CoA(4-) <=> 3-oxopalmitoyl-CoA(4-) + coenzyme A(4-) | cytosol | - | DOCAPOMN_01492 or DOCAPOMN_05255 | -
acetyl-CoA C-acyltransferase (butanoyl-CoA) (r) | acetyl-CoA(4-) + butyryl-CoA(4-) <=> 3-oxohexanoyl-CoA(4-) + coenzyme A(4-) | cytosol | 2.3.1.16, 2.3.1.9 | DOCAPOMN_01492 or DOCAPOMN_05255 | -
acetyl-CoA C-acyltransferase (hexanoyl-CoA) (r) | acetyl-CoA(4-) + hexanoyl-CoA(4-) <=> 3-oxooctanoyl-CoA(4-) + coenzyme A(4-) | cytosol | 2.3.1.9 | DOCAPOMN_01492 or DOCAPOMN_05255 | -
acetyl-CoA C-acyltransferase (octanoyl-CoA) (r) | acetyl-CoA(4-) + octanoyl-CoA(4-) <=> 3-oxodecanoyl-CoA(4-) + coenzyme A(4-) | cytosol | 2.3.1.16, 2.3.1.9 | DOCAPOMN_01492 or DOCAPOMN_05255 | -
acetyl-CoA C-acyltransferase (decanoyl-CoA) (r) | acetyl-CoA(4-) + decanoyl-CoA(4-) <=> 3-oxolauroyl-CoA(4-) + coenzyme A(4-) | cytosol | 2.3.1.9 | DOCAPOMN_05255 or DOCAPOMN_01492 | -
acetyl-CoA C-acyltransferase (dodecanoyl-CoA) (r) | acetyl-CoA(4-) + lauroyl-CoA(4-) <=> 3-oxotetradecanoyl-CoA(4-) + coenzyme A(4-) | cytosol | - | DOCAPOMN_01492 or DOCAPOMN_05255 | -
acetyl-CoA C-acetyltransferase | 2 acetyl-CoA(4-) <=> acetoacetyl-CoA(4-) + coenzyme A(4-) | cytosol | 2.3.1.9 | DOCAPOMN_01492 or DOCAPOMN_05255 | -
acetyl-CoA acyltransferase (hexadecanoyl-CoA), (r) | 3-oxooctadecanoyl-CoA(4-) + coenzyme A(4-) <=> acetyl-CoA(4-) + palmitoyl-CoA(4-) | cytosol | - | DOCAPOMN_01492 or DOCAPOMN_05255 | -
acetyl-CoA:oxalate CoA-transferase | acetyl-CoA(4-) + oxalate(2-) <=> acetate + oxalyl-CoA(5-) | cytosol | - | DOCAPOMN_01466 | -

Genes: DOCAPOMN_01493, DOCAPOMN_05254, DOCAPOMN_01517, DOCAPOMN_00568, DOCAPOMN_00567, DOCAPOMN_04434, DOCAPOMN_01492, DOCAPOMN_05255, DOCAPOMN_01466

Subsystem: Membrane Lipid Metabolism